Kavšček2015 - Genome-scale metabolic model of Yarrowia lipolytica (iMK735) (27410/group-assingment-team-10): Glycoprotein Metabolism
Organism: Yarrowia lipolytica CLIB122
7 reactions and 7 genes.

1. Dolichol kinase, EC 2.7.1.108
   CTP + Dolichol => CDP + Dolichol phosphate + H  (cytosol)
   Genes: YALI0E18942g

2. Dolichyl phosphate D mannosyltransferase, EC 2.4.1.83
   Dolichol phosphate [cytosol] + GDP D mannose [cytosol] => GDP [cytosol] + Dolichyl phosphate D mannose [endoplasmic_Reticulum]
   Genes: YALI0D06281g

3. Dolichyl phosphate mannose protein mannosyltransferase endoplasmic reticular, EC 2.4.1.109
   Dolichyl phosphate D mannose => Dolichol phosphate + H + Mannan  (endoplasmic_Reticulum)
   Genes: YALI0C23364g and YALI0E05929g and YALI0E15081g

4. Glycolipid 1 3 alpha D mannosyltransferase Golgi apparatus, EC 2.4.1.132
   GDP D mannose + beta D Mannosyldiacetylchitobiosyldiphosphodolichol => GDP + H + alpha D mannosyl beta D mannosyl diacylchitobiosyldiphosphodolichol  (Golgi_Apparatus)
   Genes: YALI0E31797g

5. Glycolipid 1 6 alpha D mannosyltransferase Golgi apparatus
   GDP D mannose + alpha D mannosyl beta D mannosyl diacylchitobiosyldiphosphodolichol => GDP + H + alpha D mannosyl 2 beta D mannosyl diacetylchitobiosyldiphosphodolichol  (Golgi_Apparatus)

6. Glycolipid 1 2 alpha D mannosyltransferase Golgi apparatus, EC 2.4.1.131
   GDP D mannose + alpha D mannosyl 2 beta D mannosyl diacetylchitobiosyldiphosphodolichol => GDP + H + alpha D mannosyl 3 beta D mannosyl diacetylchitodiphosphodolichol  (Golgi_Apparatus)
   Genes: YALI0D08558g

7. Glycolipid 1 2 alpha D mannosyltransferase Golgi apparatus, EC 2.4.1.131
   GDP D mannose + alpha D mannosyl 3 beta D mannosyl diacetylchitodiphosphodolichol => GDP + H + alpha D Mannosyl 4 beta D mannosyl diacetylchitobiosyldiphosphodolichol  (Golgi_Apparatus)
   Genes: YALI0D08558g